# Ascorbate and aldarate metabolism - Acidovorax sp. KKS102
KEGG pathway ack00053
Organism: Acidovorax sp. KKS102 (Prokaryotes > Bacteria > Betaproteobacteria > Acidovorax)
Genes are placed on KEGG's reference pathway by orthology. The organism may not use every step.
Class: Metabolism > Carbohydrate metabolism

Reactions:
* L-Gulonate <=> L-Gulono-1,4-lactone. L-Gulono-1,4-lactone + H2O <=> L-Gulonate (R02933, EC 3.1.1.17). Catalysed by gluconolactonase: C380_13035.
* D-Glucuronolactone <=> D-Glucarate. D-Glucuronolactone + NAD+ + 2 H2O <=> D-Glucarate + NADH + H+ (R02957, EC 1.2.1.3). Catalysed by aldehyde dehydrogenase (NAD+): C380_09465.
* D-Glucarate <=> 5-Dehydro-4-deoxy-D-glucarate. D-Glucarate <=> 5-Dehydro-4-deoxy-D-glucarate + H2O (R02752, EC 4.2.1.40). Catalysed by glucarate dehydratase: gudD (C380_15200).
* 5-Dehydro-4-deoxy-D-glucarate <=> 2,5-Dioxopentanoate. 5-Dehydro-4-deoxy-D-glucarate <=> 2,5-Dioxopentanoate + H2O + CO2 (R02279, EC 4.2.1.41). Catalysed by 5-dehydro-4-deoxyglucarate dehydratase: C380_15210, C380_12440.
* 2,5-Dioxopentanoate <=> 2-Oxoglutarate. 2,5-Dioxopentanoate + NADP+ + H2O <=> 2-Oxoglutarate + NADPH + H+ (R00264, EC 1.2.1.26, 1.2.1.3). Catalysed by aldehyde dehydrogenase (NAD+): C380_09465; 2,5-dioxopentanoate dehydrogenase: C380_00975.
* D-Glucarate <=> 2-Dehydro-3-deoxy-D-glucarate. D-Glucarate <=> 2-Dehydro-3-deoxy-D-glucarate + H2O (R08056, EC 4.2.1.40). Catalysed by glucarate dehydratase: gudD.
* 2-Dehydro-3-deoxy-L-arabinonate <=> 2,5-Dioxopentanoate. 2-Dehydro-3-deoxy-L-arabinonate <=> 2,5-Dioxopentanoate + H2O (R02278, EC 4.2.1.43). Catalysed by 2-keto-3-deoxy-L-arabinonate dehydratase: C380_10450.
* D-Galacturonate => D-Galactaro-1,5-lactone. D-Galacturonate + NAD+ <=> D-Galactaro-1,5-lactone + NADH + H+ (R10841, EC 1.1.1.203). Catalysed by uronate dehydrogenase: C380_19535.
* L-Arabinonate <=> 2-Dehydro-3-deoxy-L-arabinonate. L-Arabinonate <=> 2-Dehydro-3-deoxy-L-arabinonate + H2O (R02522, EC 4.2.1.25). Catalysed by L-arabonate dehydrase: C380_10455.
* D-Galactarate <=> 5-Dehydro-4-deoxy-D-glucarate. D-Galactarate <=> 5-Dehydro-4-deoxy-D-glucarate + H2O (R05608, EC 4.2.1.42). Catalysed by galactarate dehydratase: garD (C380_19510).
